A KEGG organism pathway
Organism: Dehalococcoides sp. UCH007 (Prokaryotes > Bacteria > Chloroflexota > Dehalococcoides)
The steps and any description are KEGG's general ones. This genome's genes are matched to them by orthology.

Reaction sequence 1
(1) IMP => Xanthosine 5'-phosphate. IMP + NAD+ + H2O <=> Xanthosine 5'-phosphate + NADH + H+ (R01130, EC 1.1.1.205). Catalysed by IMP dehydrogenase: UCH007_03200.
(2) Xanthosine 5'-phosphate => GMP. ATP + Xanthosine 5'-phosphate + Ammonia <=> AMP + Diphosphate + GMP (R01230, EC 6.3.5.2). Catalysed by GMP synthase (glutamine-hydrolysing): guaA (UCH007_07020). Alternatively: ATP + Xanthosine 5'-phosphate + L-Glutamine + H2O <=> AMP + Diphosphate + GMP + L-Glutamate (R01231, EC 6.3.5.2). Catalysed by GMP synthase (glutamine-hydrolysing): guaA.
(3) GMP <=> GDP. ATP + GMP <=> ADP + GDP (R00332, EC 2.7.4.8). Catalysed by guanylate kinase: gmk (UCH007_00330).
(4) GDP <=> GTP. ATP + GDP <=> ADP + GTP (R00330, EC 2.7.4.6). Catalysed by nucleoside-diphosphate kinase: ndk (UCH007_03280).

Reaction sequence 2
(1) UMP <=> UDP. ATP + UMP <=> ADP + UDP (R00158, EC 2.7.4.22). Catalysed by uridylate kinase: pyrH (UCH007_03120).
(2) UDP <=> UTP. ATP + UDP <=> ADP + UTP (R00156, EC 2.7.4.6). Catalysed by nucleoside-diphosphate kinase: ndk.
(3) UTP => CTP. ATP + UTP + Ammonia <=> ADP + Orthophosphate + CTP (R00571, EC 6.3.4.2). Catalysed by CTP synthase: pyrG (UCH007_11700). Alternatively: ATP + UTP + L-Glutamine + H2O <=> ADP + Orthophosphate + CTP + L-Glutamate (R00573, EC 6.3.4.2). Catalysed by CTP synthase: pyrG.
(4) CTP <=> CDP. ATP + CDP <=> ADP + CTP (R00570, EC 2.7.4.6). Catalysed by nucleoside-diphosphate kinase: ndk.

Reaction sequence 3
(1) IMP => N6-(1,2-Dicarboxyethyl)-AMP. GTP + IMP + L-Aspartate <=> GDP + Orthophosphate + N6-(1,2-Dicarboxyethyl)-AMP (R01135, EC 6.3.4.4). Catalysed by adenylosuccinate synthase: purA (UCH007_08150).
(2) N6-(1,2-Dicarboxyethyl)-AMP => AMP. N6-(1,2-Dicarboxyethyl)-AMP <=> Fumarate + AMP (R01083, EC 4.3.2.2). Catalysed by adenylosuccinate lyase: purB (UCH007_07060).
(3) AMP <=> ADP. ATP + AMP <=> 2 ADP (R00127, EC 2.7.4.3). Catalysed by adenylate kinase: adk (UCH007_04250).
(4) ADP <=> ATP. ATP + NDP <=> ADP + Nucleoside triphosphate (R00331, EC 2.7.4.6). Catalysed by nucleoside-diphosphate kinase: ndk.

Reaction sequence 4
(1) ADP => dADP. dADP + Thioredoxin disulfide + H2O <=> Thioredoxin + ADP (R02017, EC 1.17.4.1). Catalysed by ribonucleoside-diphosphate reductase alpha chain: UCH007_00780, nrdJ (UCH007_02810), UCH007_05450.
(2) dADP <=> dATP. ATP + dADP <=> ADP + dATP (R01137, EC 2.7.4.6). Catalysed by nucleoside-diphosphate kinase: ndk.
(3) New starting compound: GDP => dGDP. dGDP + Thioredoxin disulfide + H2O <=> GDP + Thioredoxin (R02019, EC 1.17.4.1). Catalysed by ribonucleoside-diphosphate reductase alpha chain: UCH007_00780, nrdJ, UCH007_05450.
(4) dGDP <=> dGTP. ATP + dGDP <=> ADP + dGTP (R01857, EC 2.7.4.6). Catalysed by nucleoside-diphosphate kinase: ndk.
(5) New starting compound: CDP => dCDP. dCDP + Thioredoxin disulfide + H2O <=> Thioredoxin + CDP (R02024, EC 1.17.4.1). Catalysed by ribonucleoside-diphosphate reductase alpha chain: UCH007_00780, nrdJ, UCH007_05450.
(6) dCDP <=> dCTP. ATP + dCDP <=> ADP + dCTP (R02326, EC 2.7.4.6). Catalysed by nucleoside-diphosphate kinase: ndk.
(7) New starting compound: UDP <=> dUDP. dUDP + Thioredoxin disulfide + H2O <=> Thioredoxin + UDP (R02018, EC 1.17.4.1). Catalysed by ribonucleoside-diphosphate reductase alpha chain: UCH007_00780, nrdJ, UCH007_05450.
(8) dUDP <=> dUTP. ATP + dUDP <=> ADP + dUTP (R02331, EC 2.7.4.6). Catalysed by nucleoside-diphosphate kinase: ndk.

Reaction sequence 5
(1) UDP <=> dUDP. Reaction R02018 (UCH007_00780, nrdJ, UCH007_05450), as in step 7 of reaction sequence 4.
(2) dUDP <=> dUTP. Reaction R02331 (ndk), as in step 8 of reaction sequence 4.
(3) dUTP => dUMP. dUTP + H2O <=> dUMP + Diphosphate (R02100, EC 3.6.1.23). Catalysed by dUTP diphosphatase: dut (UCH007_03490).
(4) dUMP => dTMP. dUMP + 5,10-Methylenetetrahydrofolate <=> Dihydrofolate + dTMP (R02101, EC 2.1.1.45). Catalysed by thymidylate synthase: thyA (UCH007_06850). Alternatively: 5,10-Methylenetetrahydrofolate + dUMP + NADPH + H+ <=> Tetrahydrofolate + dTMP + NADP+ (R06613, EC 2.1.1.148). Catalysed by thymidylate synthase (FAD): thyX (UCH007_12340).
(5) dTMP => dTDP. ATP + dTMP <=> ADP + dTDP (R02094, EC 2.7.4.9). Catalysed by dTMP kinase: tmk (UCH007_06510).
(6) dTDP <=> dTTP. ATP + dTDP <=> ADP + dTTP (R02093, EC 2.7.4.6). Catalysed by nucleoside-diphosphate kinase: ndk.

Further reactions
* IMP => Inosine. IMP + H2O <=> Inosine + Orthophosphate (R01126, EC 3.1.3.5). Catalysed by 5'/3'-nucleotidase: surE (UCH007_06700).
* AMP => Adenosine. AMP + H2O <=> Adenosine + Orthophosphate (R00183, EC 3.1.3.5). Catalysed by 5'/3'-nucleotidase: surE.
* GMP => Guanosine. GMP + H2O <=> Guanosine + Orthophosphate (R01227, EC 3.1.3.5). Catalysed by 5'/3'-nucleotidase: surE.
* Adenine => Hypoxanthine. Adenine + H2O <=> Hypoxanthine + Ammonia (R01244, EC 3.5.4.2). Catalysed by adenine deaminase: ade (UCH007_06640).
* Hypoxanthine => IMP. IMP + Diphosphate <=> Hypoxanthine + 5-Phospho-alpha-D-ribose 1-diphosphate (R01132, EC 2.4.2.8). Catalysed by hypoxanthine phosphoribosyltransferase: UCH007_06240, hpt (UCH007_06650).
* dGTP => Deoxyguanosine. dGTP + H2O <=> Deoxyguanosine + Triphosphate (R01856, EC 3.1.5.1). Catalysed by dGTPase: UCH007_04800.
* dGMP => Deoxyguanosine. dGMP + H2O <=> Deoxyguanosine + Orthophosphate (R01968, EC 3.1.3.5). Catalysed by 5'/3'-nucleotidase: surE.
* Guanine => GMP. GMP + Diphosphate <=> Guanine + 5-Phospho-alpha-D-ribose 1-diphosphate (R01229, EC 2.4.2.8). Catalysed by hypoxanthine phosphoribosyltransferase: UCH007_06240, hpt.
* dGMP <=> dGDP. ATP + dGMP <=> ADP + dGDP (R02090, EC 2.7.4.8). Catalysed by guanylate kinase: gmk.
* Uracil => UMP. UMP + Diphosphate <=> Uracil + 5-Phospho-alpha-D-ribose 1-diphosphate (R00966, EC 2.4.2.9). Catalysed by pyrimidine operon attenuation protein / uracil phosphoribosyltransferase: pyrR (UCH007_09470).
* UMP => Uridine. UMP + H2O <=> Uridine + Orthophosphate (R00963, EC 3.1.3.5). Catalysed by 5'/3'-nucleotidase: surE.
* CMP => Cytidine. CMP + H2O <=> Cytidine + Orthophosphate (R00511, EC 3.1.3.5). Catalysed by 5'/3'-nucleotidase: surE.
* dCMP => dUMP. dCMP + H2O <=> dUMP + Ammonia (R01663, EC 3.5.4.12). Catalysed by dCMP deaminase: dcd (UCH007_03470).
* dUMP => dUDP. ATP + dUMP <=> ADP + dUDP (R02098, EC 2.7.4.9). Catalysed by dTMP kinase: tmk.
* dUMP => Deoxyuridine. dUMP + H2O <=> Deoxyuridine + Orthophosphate (R02102, EC 3.1.3.5). Catalysed by 5'/3'-nucleotidase: surE.
* dCMP => Deoxycytidine. dCMP + H2O <=> Deoxycytidine + Orthophosphate (R01664, EC 3.1.3.5). Catalysed by 5'/3'-nucleotidase: surE.
* dTMP => Thymidine. dTMP + H2O <=> Thymidine + Orthophosphate (R01569, EC 3.1.3.5). Catalysed by 5'/3'-nucleotidase: surE.
* dTTP => dTMP. dTTP + H2O <=> dTMP + Diphosphate (R11323, EC 3.6.1.9, 3.6.1.-). Catalysed by nucleoside triphosphate diphosphatase: UCH007_15040; nucleoside triphosphate pyrophosphatase: maf (UCH007_09000).
* Xanthine => Xanthosine 5'-phosphate. Xanthosine 5'-phosphate + Diphosphate <=> Xanthine + 5-Phospho-alpha-D-ribose 1-diphosphate (R02142, EC 2.4.2.8). Catalysed by hypoxanthine phosphoribosyltransferase: UCH007_06240, hpt.
* Xanthosine 5'-phosphate => Xanthosine. Xanthosine 5'-phosphate + H2O <=> Xanthosine + Orthophosphate (R02719, EC 3.1.3.5). Catalysed by 5'/3'-nucleotidase: surE.
* ATP => AMP. ATP + H2O <=> AMP + Diphosphate (R00087, EC 3.6.1.9). Catalysed by nucleoside triphosphate diphosphatase: UCH007_15040.
* GTP => GMP. GTP + H2O <=> GMP + Diphosphate (R00426, EC 3.6.1.9). Catalysed by nucleoside triphosphate diphosphatase: UCH007_15040.
* UTP => UMP. UTP + H2O <=> UMP + Diphosphate (R00662, EC 3.6.1.9, 3.6.1.-). Catalysed by nucleoside triphosphate diphosphatase: UCH007_15040; nucleoside triphosphate pyrophosphatase: maf.
* CTP => CMP. CTP + H2O <=> CMP + Diphosphate (R00515, EC 3.6.1.9, 3.6.1.-). Catalysed by nucleoside triphosphate diphosphatase: UCH007_15040; nucleoside triphosphate pyrophosphatase: maf.
* XTP => Xanthosine 5'-phosphate. XTP + H2O <=> Xanthosine 5'-phosphate + Diphosphate (R02720, EC 3.6.1.66). Catalysed by XTP/dITP diphosphohydrolase: rdgB (UCH007_09740).
* dIDP <=> dITP. ATP + dIDP <=> ADP + dITP (R03530, EC 2.7.4.6). Catalysed by nucleoside-diphosphate kinase: ndk.
* dITP => 2'-Deoxyinosine 5'-phosphate. dITP + H2O <=> 2'-Deoxyinosine 5'-phosphate + Diphosphate (R03531, EC 3.6.1.66). Catalysed by XTP/dITP diphosphohydrolase: rdgB.
* 2'-Deoxyinosine 5'-phosphate => Deoxyinosine. 2'-Deoxyinosine 5'-phosphate + H2O <=> Deoxyinosine + Orthophosphate (R12958, EC 3.1.3.5). Catalysed by 5'/3'-nucleotidase: surE.
* IDP <=> ITP. ATP + IDP <=> ADP + ITP (R00722, EC 2.7.4.6). Catalysed by nucleoside-diphosphate kinase: ndk.
* dAMP <=> dADP. ATP + dAMP <=> ADP + dADP (R01547, EC 2.7.4.3). Catalysed by adenylate kinase: adk.
* dAMP => Deoxyadenosine. dAMP + H2O <=> Deoxyadenosine + Orthophosphate (R02088, EC 3.1.3.5). Catalysed by 5'/3'-nucleotidase: surE.

The pathway described above: Nucleotide metabolism - Dehalococcoides sp. UCH007
KEGG pathway duc01232
Class: Pathway map

Modules complete in this genome
* Adenine ribonucleotide biosynthesis, IMP => ADP,ATP (M00049)
* Guanine ribonucleotide biosynthesis, IMP => GDP,GTP (M00050)
* Pyrimidine ribonucleotide biosynthesis, UMP => UDP/UTP,CDP/CTP (M00052)
